One subsystem of Model Exported from COBRA Toolbox (emilpaulitz/PCM), a genome-scale metabolic model of an organism or community that the file does not name: 13 reactions and 2 genes.

1. phylloquinone:oxidized-dithiothreitol oxidoreductase, EC 1.17.4.4
   Dithiothreitol + Vitamin K1 epoxide + 0.447296 prot_standard -> H2O, water + Oxidized dithiothreitol + Phylloquinone  (chloroplast)

2. 1,4-dihydroxy-2-naphthoyl-CoA hydrolase, EC 3.1.2.28
   H2O, water + 1,4-Dihydroxy-2-naphthoyl-CoA + 0.447296 prot_standard -> 4 H+, proton + 1,4-Dihydroxy-2-naphthoate + Coenzyme A  (chloroplast)

3. O-succinylbenzoate:CoA ligase (AMP-forming), EC 6.2.1.26
   Adenosine 5-triphosphate + 3 H+, proton + 2-Succinylbenzoate + Coenzyme A + 6.56457 prot_Q8VYJ1 -> Adenosine 5-monophosphate + Diphosphate, Pyrophosphate + 2-Succinylbenzoyl-CoA  (chloroplast)
   Genes: At1g30520
   Note: Imported from aragem model, gpr from Uniprot

4. 4-(2-carboxyphenyl)-4-oxobutanoyl-CoA dehydratase (cyclizing), EC 4.1.3.36
   2-Succinylbenzoyl-CoA + 0.447296 prot_standard -> H2O, water + 1,4-Dihydroxy-2-naphthoyl-CoA  (chloroplast)
   Note: Evidence and GPR from Uniprot or BRENDA

5. (reversible)
   2 H2O, water + 2 2-Carboxy-1,4-naphthoquinone + 0.447296 prot_standard -> O2, oxygen + 2 1,4-Dihydroxy-2-naphthoate  (chloroplast)
   Note: Modified to account for stoichiometry; Mechanism unknown

6. peptidyl-glutamate 4-carboxylase (2-methyl-3-phytyl-1,4-naphthoquinone-epoxidizing), EC 4.1.1.90
   O2, oxygen + Phylloquinol + Gla protein precursor + CO2, carbon dioxide + 0.447296 prot_standard -> H2O, water + Vitamin K1 epoxide + Gla protein  (chloroplast)

7. recycling of Gla protein precursor; mechanism unknown; required for phylloquinone biosynthesis
   Gla protein + 0.447296 prot_standard -> Gla protein precursor + CO2, carbon dioxide  (chloroplast)

8. R12254
   O2, oxygen + 2 1,4-Dihydroxy-2-naphthoate + 0.447296 prot_standard -> 2 H2O, water + 2 2-Carboxy-1,4-naphthoquinone  (chloroplast)
   Note: Modified to account for stoichiometry; Mechanism unknown

9. 1,4-dihydroxy-2-naphthoyl-CoA hydrolase (reversible), EC 3.1.2.28
   4 H+, proton + 1,4-Dihydroxy-2-naphthoate + Coenzyme A + 0.447296 prot_standard -> H2O, water + 1,4-Dihydroxy-2-naphthoyl-CoA  (chloroplast)

10. 2-succinyl-5-enolpyruvyl-6-hydroxy-3-cyclohexene-1-carboxylate synthase, EC 2.2.1.9
   alpha-Ketoglutarate, 2-Oxoglutarate + 2 H+, proton + Isochorismate + 1056.57 prot_Q15KI9 -> 2-Succinyl-5-enolpyruvyl-6-hydroxy-3-cyclohexene-1-carboxylate + CO2, carbon dioxide  (chloroplast)
   Genes: At1g68890/At1g68900
   Note: Imported from aragem model, gpr from Uniprot

11. 2-succinyl-6-hydroxy-2,4-cyclohexadiene-1-carboxylate synthase, EC 4.2.99.20
   2-Succinyl-5-enolpyruvyl-6-hydroxy-3-cyclohexene-1-carboxylate + 0.316337 prot_Q15KI9 -> Pyruvate + H+, proton + (1R,6R)-6-Hydroxy-2-succinylcyclohexa-2,4-diene-1-carboxylate  (chloroplast)
   Genes: At1g68890/At1g68900
   Note: Imported from aragem model, gpr from Uniprot

12. dithiothreitol reductase; mechanism unknown; required forphylloquinone biosynthesis
   Nicotinamide adenine dinucleotide phosphate - reduced + H+, proton + Oxidized dithiothreitol + 0.447296 prot_standard -> Nicotinamide adenine dinucleotide phosphate + Dithiothreitol  (chloroplast)

13. (1R,6R)-6-hydroxy-2-succinylcyclohexa-2,4-diene-1-carboxylate hydrolyase (2-succinylbenzoate-forming), EC 4.2.1.113
   (1R,6R)-6-Hydroxy-2-succinylcyclohexa-2,4-diene-1-carboxylate + 0.433019 prot_Q15KI9 -> H2O, water + 2-Succinylbenzoate  (chloroplast)
   Genes: At1g68890/At1g68900
   Note: Imported from aragem model, gpr from Uniprot

Subsystem: Phylloquinone biosynthesis